1,5-anhydrofructose degradation in an organism or community that the file does not name
Subsystem of Fischerella-sp-NIES-3754 (paromita98/RECONSTRUCTION-OF-GENOME-SCALE-METABOLIC-MODEL), a genome-scale metabolic model of an organism or community that the file does not name. It holds 4 reactions and 1 gene.

1. D-glucose-6-phosphate aldose-ketose-isomerase, EC 5.3.1.9
   D-glucose-6-phosphate <-> D-fructose-6-phosphate  (cytosol)
   Genes: NZ_AP017305_1_88318_89850

2. beta-D-Glucose 6-phosphate ketol-isomerase, EC 5.3.1.9
   beta-D-Glucose 6-phosphate <-> D-fructose-6-phosphate  (cytosol)
   Genes: NZ_AP017305_1_88318_89850

3. alpha-D-Glucose 6-phosphate ketol-isomerase, EC 5.3.1.9
   D-glucose-6-phosphate <-> beta-D-Glucose 6-phosphate  (cytosol)
   Genes: NZ_AP017305_1_88318_89850

4. alpha-D-Glucose 6-phosphate ketol-isomerase, EC 5.3.1.9
   6-O-phosphonato-alpha-D-glucopyranose <-> 6-O-phosphonato-beta-D-fructofuranose  (cytosol)
   Genes: NZ_AP017305_1_88318_89850